# Cardiolipin Biosynthesis CL(20:4(5Z,8Z,11Z,14Z)/18:1(9Z)/22:5(7Z,10Z,13Z,16Z,19Z)/20:4(5Z,8Z,11Z,14Z)) (SMP0079868, PW080884)

Organism: Bos taurus
Category: Metabolic

## Summary
Cardiolipin (CL) is an important component of the inner mitochondrial membrane where it constitutes about 20% of the total lipid composition. It is essential for the optimal function of numerous enzymes that are involved in mitochondrial energy metabolism. (Wikipedia) Cardiolipin biosynthesis occurs mainly in the mitochondria, but there also exists an alternative synthesis route for CDP-diacylglycerol that takes place in the endoplasmic reticulum. This second route may supplement this pathway. All membrane-localized enzymes are coloured dark green in the image. First, dihydroxyacetone phosphate (or glycerone phosphate) from glycolysis is used by the cytosolic enzyme glycerol-3-phosphate dehydrogenase [NAD(+)] to synthesize sn-glycerol 3-phosphate. Second, the mitochondrial outer membrane enzyme glycerol-3-phosphate acyltransferase esterifies an acyl-group to the sn-1 position of sn-glycerol 3-phosphate to form 1-acyl-sn-glycerol 3-phosphate (lysophosphatidic acid or LPA). Third, the enzyme 1-acyl-sn-glycerol-3-phosphate acyltransferase converts LPA into phosphatidic acid (PA or 1,2-diacyl-sn-glycerol 3-phosphate) by esterifying an acyl-group to the sn-2 position of the glycerol backbone. PA is then transferred to the inner mitochondrial membrane to continue cardiolipin synthesis. Fourth, magnesium-dependent phosphatidate cytidylyltransferase catalyzes the conversion of PA into CDP-diacylglycerol. Fifth, CDP-diacylglycerol--glycerol-3-phosphate 3-phosphatidyltransferase synthesizes phosphatidylglycerophosphate (PGP). Sixth, phosphatidylglycerophosphatase and protein-tyrosine phosphatase dephosphorylates PGP to form phosphatidylglycerol (PG). Last, cardiolipin synthase catalyzes the synthesis of cardiolipin by transferring a phosphatidyl group from a second CDP-diacylglycerol to PG. It requires a divalent metal cation cofactor.

## Proteins
Glycerol-3-phosphate dehydrogenase [NAD(+)], cytoplasmic (GPD1, Q5EA88); Phosphatidate cytidylyltransferase 2 (CDS2, A0JNC1); Dihydroxyacetone phosphate acyltransferase (GNPAT, A4IF87); CDP-diacylglycerol--glycerol-3-phosphate 3-phosphatidyltransferase, mitochondrial (PGS1, Q2KJ28); CRLS1 protein (CRLS1, A5PJS7); Protein tyrosine phosphatase, mitochondrial 1 (PTPMT1, Q2NKZ7); 1-acyl-sn-glycerol-3-phosphate acyltransferase delta (AGPAT4, Q5E9R2)

## Metabolites
Arachidonyl-CoA; CDP-DG(20:4(5Z,8Z,11Z,14Z)/18:1(9Z)); CDP-DG(22:5(7Z,10Z,13Z,16Z,19Z)/20:4(5Z,8Z,11Z,14Z)); CL(20:4(5Z,8Z,11Z,14Z)/18:1(9Z)/22:5(7Z,10Z,13Z,16Z,19Z)/20:4(5Z,8Z,11Z,14Z)); Coenzyme A; Cytidine monophosphate; Cytidine triphosphate; Dihydroxyacetone phosphate; Glycerol 3-phosphate; Hydrogen Ion; LPA(20:4(5Z,8Z,11Z,14Z)/0:0); NAD; NADH; Oleoyl-CoA; PA(20:4(5Z,8Z,11Z,14Z)/18:1(9Z)); PG(20:4(5Z,8Z,11Z,14Z)/18:1(9Z)); PGP(20:4(5Z,8Z,11Z,14Z)/18:1(9Z)); Phosphate; Pyrophosphate; Water

## Reactions
1. NADH + Dihydroxyacetone phosphate + Hydrogen Ion => NAD + Glycerol 3-phosphate; catalysed by Glycerol-3-phosphate dehydrogenase [NAD(+)], cytoplasmic (GPD1)
2. Arachidonyl-CoA + Glycerol 3-phosphate => Coenzyme A + LPA(20:4(5Z,8Z,11Z,14Z)/0:0); catalysed by Dihydroxyacetone phosphate acyltransferase (GNPAT)
3. LPA(20:4(5Z,8Z,11Z,14Z)/0:0) + Oleoyl-CoA => Coenzyme A + PA(20:4(5Z,8Z,11Z,14Z)/18:1(9Z)); catalysed by 1-acyl-sn-glycerol-3-phosphate acyltransferase delta (AGPAT4)
4. Transport: PA(20:4(5Z,8Z,11Z,14Z)/18:1(9Z)) [Mitochondrial Outer Membrane] => PA(20:4(5Z,8Z,11Z,14Z)/18:1(9Z)) [Mitochondrial Inner Membrane]
5. PA(20:4(5Z,8Z,11Z,14Z)/18:1(9Z)) + Cytidine triphosphate => CDP-DG(20:4(5Z,8Z,11Z,14Z)/18:1(9Z)) + Pyrophosphate; catalysed by Phosphatidate cytidylyltransferase 2 (CDS2); EC 2.7.7.41
6. CDP-DG(20:4(5Z,8Z,11Z,14Z)/18:1(9Z)) + Glycerol 3-phosphate => Cytidine monophosphate + PGP(20:4(5Z,8Z,11Z,14Z)/18:1(9Z)); catalysed by CDP-diacylglycerol--glycerol-3-phosphate 3-phosphatidyltransferase, mitochondrial (PGS1); EC 2.7.8.5
7. Water + PGP(20:4(5Z,8Z,11Z,14Z)/18:1(9Z)) => Phosphate + PG(20:4(5Z,8Z,11Z,14Z)/18:1(9Z)); catalysed by Protein tyrosine phosphatase, mitochondrial 1 (PTPMT1)
8. CDP-DG(22:5(7Z,10Z,13Z,16Z,19Z)/20:4(5Z,8Z,11Z,14Z)) + PG(20:4(5Z,8Z,11Z,14Z)/18:1(9Z)) => Cytidine monophosphate + CL(20:4(5Z,8Z,11Z,14Z)/18:1(9Z)/22:5(7Z,10Z,13Z,16Z,19Z)/20:4(5Z,8Z,11Z,14Z)); catalysed by CRLS1 protein (CRLS1)

## Linked pathways
Glycolysis via Dihydroxyacetone phosphate